Purine and Pyrimidine Biosynthesis in an organism or community that the file does not name
Subsystem of bin.9.permissive (franciscozorrilla/metaGEM), a genome-scale metabolic model of an organism or community that the file does not name. It holds 23 reactions and 18 genes.
The model file names no subsystems; reactions are grouped by the subsystem or pathway that their identifiers have in BiGG, VMH, KEGG or MetaCyc, so a group may be only a fragment of its pathway.

- 5-amino-1-(5-phospho-D-ribosyl)imidazole-4-carboxylate <=> 5-phosphoribosyl-5-carboxyaminoimidazole in the cytosol. Phosphoribosylaminoimidazole carboxylase (mutase rxn) (EC 5.4.99.18), encoded by NODE_516_length_623_cov_3_073944.
- L-Aspartate + Carbamoyl phosphate => N-Carbamoyl-L-aspartate + H+ + Phosphate in the cytosol. Aspartate carbamoyltransferase (EC 2.1.3.2), encoded by NODE_110_length_3263_cov_2_855362 or NODE_390_length_1273_cov_2_114943 or NODE_391_length_1272_cov_2_996713.
- (S)-Dihydroorotate + H2O <=> N-Carbamoyl-L-aspartate + H+ in the cytosol. Dihydroorotase (EC 3.5.2.3), encoded by NODE_110_length_3263_cov_2_855362.
- ATP + L-Glutamine + H2O + UTP => ADP + CTP + L-Glutamate + 2 H+ + Phosphate in the cytosol. CTP synthase (glutamine) (EC 6.3.4.2), encoded by NODE_466_length_937_cov_2_785714.
- (S)-Dihydroorotate + Menaquinone 8 => Menaquinol 8 + Orotate in the cytosol. Dihydroorotic acid (menaquinone-8), encoded by NODE_339_length_1454_cov_3_493924.
- Orotidine 5'-phosphate + Diphosphate <=> Orotate + 5-Phospho-alpha-D-ribose 1-diphosphate in the cytosol. Orotate phosphoribosyltransferase (EC 2.4.2.10), encoded by NODE_362_length_1384_cov_3_208427 or NODE_511_length_668_cov_2_982055.
- L-Glutamine + H2O + 5-Phospho-alpha-D-ribose 1-diphosphate => L-Glutamate + Diphosphate + 5-Phospho-beta-D-ribosylamine in the cytosol. Glutamine phosphoribosyldiphosphate amidotransferase (EC 2.4.2.14), encoded by NODE_330_length_1489_cov_2_667364.
- ATP + Glycine + 5-Phospho-beta-D-ribosylamine <=> ADP + N1-(5-Phospho-D-ribosyl)glycinamide + H+ + Phosphate in the cytosol. Phosphoribosylglycinamide synthase (EC 6.3.4.13), encoded by NODE_198_length_2305_cov_2_846222.
- ATP + Formate + N1-(5-Phospho-D-ribosyl)glycinamide => ADP + N2-Formyl-N1-(5-phospho-D-ribosyl)glycinamide + H+ + Phosphate in the cytosol. GAR transformylase-T (EC 2.1.2.-), no gene assigned.
- ATP + N2-Formyl-N1-(5-phospho-D-ribosyl)glycinamide + L-Glutamine + H2O => ADP + 2-(Formamido)-N1-(5-phospho-D-ribosyl)acetamidine + L-Glutamate + H+ + Phosphate in the cytosol. Phosphoribosylformylglycinamidine synthase (EC 6.3.5.3), encoded by NODE_89_length_3639_cov_2_390346.
- ATP + 2-(Formamido)-N1-(5-phospho-D-ribosyl)acetamidine => ADP + 5-amino-1-(5-phospho-D-ribosyl)imidazole + 2 H+ + Phosphate in the cytosol. Phosphoribosylaminoimidazole synthase (EC 6.3.3.1), encoded by NODE_62_length_4394_cov_2_905969.
- 5-amino-1-(5-phospho-D-ribosyl)imidazole + ATP + Bicarbonate => 5-phosphoribosyl-5-carboxyaminoimidazole + ADP + H+ + Phosphate in the cytosol. Phosphoribosylaminoimidazole carboxylase (EC 6.3.4.18), encoded by NODE_516_length_623_cov_3_073944.
- H+ + Orotidine 5'-phosphate => CO2 + UMP in the cytosol. Orotidine-5'-phosphate decarboxylase (EC 4.1.1.23), encoded by NODE_312_length_1575_cov_2_040789.
- 5-amino-1-(5-phospho-D-ribosyl)imidazole-4-carboxylate + L-Aspartate + ATP => (S)-2-[5-Amino-1-(5-phospho-D-ribosyl)imidazole-4-carboxamido]succinate + ADP + H+ + Phosphate in the cytosol. Phosphoribosylaminoimidazolesuccinocarboxamide synthase (EC 6.3.2.6), encoded by NODE_89_length_3639_cov_2_390346.
- (S)-2-[5-Amino-1-(5-phospho-D-ribosyl)imidazole-4-carboxamido]succinate <=> 5-Amino-1-(5-Phospho-D-ribosyl)imidazole-4-carboxamide + Fumarate in the cytosol. Adenylosuccinate lyase (EC 4.3.2.2), encoded by NODE_60_length_4414_cov_2_877495.
- N6-(1,2-Dicarboxyethyl)-AMP <=> AMP + Fumarate in the cytosol. Adenylsuccinate lyase (EC 4.3.2.2), encoded by NODE_60_length_4414_cov_2_877495.
- L-Aspartate + GTP + IMP => N6-(1,2-Dicarboxyethyl)-AMP + GDP + 2 H+ + Phosphate in the cytosol. Adenylosuccinate synthase (EC 6.3.4.4), encoded by NODE_344_length_1445_cov_2_624460.
- DATP + GMP <=> DADP + GDP in the cytosol. Guanylate kinase  GMPdATP (EC 2.7.4.8), no gene assigned.
- GMP + 2 H+ + Nicotinamide adenine dinucleotide phosphate - reduced => IMP + Nicotinamide adenine dinucleotide phosphate + Ammonium in the cytosol. GMP reductase (EC 1.7.1.7), no gene assigned.
- H2O + IMP <=> 5-Formamido-1-(5-phospho-D-ribosyl)imidazole-4-carboxamide in the cytosol. IMP cyclohydrolase (EC 3.5.4.10), no gene assigned.
- H2O + IMP + Nicotinamide adenine dinucleotide => H+ + Nicotinamide adenine dinucleotide - reduced + Xanthosine 5'-phosphate in the cytosol. IMP dehydrogenase (EC 1.1.1.205), encoded by NODE_261_length_1831_cov_2_918356 or NODE_266_length_1809_cov_3_263968.
- ATP + Ammonium + Xanthosine 5'-phosphate => AMP + GMP + 2 H+ + Diphosphate in the cytosol. GMP synthase (EC 6.3.5.2), encoded by NODE_509_length_675_cov_2_627419.
- ATP + L-Glutamine + H2O + Xanthosine 5'-phosphate => AMP + L-Glutamate + GMP + 2 H+ + Diphosphate in the cytosol. GMP synthase (EC 6.3.5.2), encoded by NODE_509_length_675_cov_2_627419.

Genes: NODE_60_length_4414_cov_2_877495, NODE_344_length_1445_cov_2_624460, NODE_516_length_623_cov_3_073944, NODE_110_length_3263_cov_2_855362, NODE_390_length_1273_cov_2_114943, NODE_391_length_1272_cov_2_996713, NODE_466_length_937_cov_2_785714, NODE_339_length_1454_cov_3_493924, NODE_330_length_1489_cov_2_667364, NODE_509_length_675_cov_2_627419, NODE_261_length_1831_cov_2_918356, NODE_266_length_1809_cov_3_263968, NODE_312_length_1575_cov_2_040789, NODE_362_length_1384_cov_3_208427, NODE_511_length_668_cov_2_982055, NODE_198_length_2305_cov_2_846222, NODE_62_length_4394_cov_2_905969, NODE_89_length_3639_cov_2_390346